A KEGG organism pathway
Organism: Centruroides sculpturatus (bark scorpion) (Eukaryotes > Animals > other Arthropods > Chelicerates) (part 5 of 10)
Genes are placed on KEGG's reference pathway by orthology. The organism may not use every step.

Reaction sequence 75 (genes listed for only part of it)
(1) L-Tyrosine <=> 3,4-Dihydroxy-L-phenylalanine. L-Tyrosine + Oxygen <=> 3,4-Dihydroxy-L-phenylalanine + H2O (R00731, EC 1.14.18.1). Catalysed by tyrosinase: 111641656. Alternatively: Tetrahydrobiopterin + L-Tyrosine + Oxygen <=> 3,4-Dihydroxy-L-phenylalanine + Dihydrobiopterin + H2O (R01815, EC 1.14.16.2). Catalysed by tyrosine 3-monooxygenase: ple (111638578).
(2) 3,4-Dihydroxy-L-phenylalanine <=> Dopamine. 3,4-Dihydroxy-L-phenylalanine <=> Dopamine + CO2 (R02080, EC 4.1.1.28). Catalysed by aromatic-L-amino-acid/L-tryptophan decarboxylase: 111633872, 111633880.
(3) Dopamine <=> L-Noradrenaline. Dopamine + 2 Ascorbate + Oxygen <=> L-Noradrenaline + 2 Monodehydroascorbate + H2O (R02535, EC 1.14.17.1). Catalysed by dopamine beta-monooxygenase: Tbh (111615103).
(4) L-Noradrenaline <=> L-Adrenaline. Reaction R02533. No gene is listed for this step.

Reaction sequence 76
(1) Octanoyl-[acp] <=> [Lipoyl-carrier protein E2]-N6-octanoyl-L-lysine. Octanoyl-[acp] + Lipoyl-carrier protein E2 <=> [Lipoyl-carrier protein E2]-N6-octanoyl-L-lysine + Acyl-carrier protein (R12427, EC 2.3.1.181). Catalysed by lipoyltransferase 1: 111636001.
(2) [Lipoyl-carrier protein E2]-N6-octanoyl-L-lysine <=> Enzyme N6-(dihydrolipoyl)lysine. [Lipoyl-carrier protein E2]-N6-octanoyl-L-lysine + [Fe-S] cluster scaffold protein carrying a [4Fe-4S]2+ cluster + 2 S-Adenosyl-L-methionine + 2 Reduced [2Fe-2S] ferredoxin + 8 H+ <=> Enzyme N6-(dihydrolipoyl)lysine + [Fe-S] cluster scaffold protein + 2 Hydrogen sulfide + 4 Fe2+ + 2 L-Methionine + 2 5'-Deoxyadenosine + 2 Oxidized [2Fe-2S] ferredoxin (R12423, EC 2.8.1.8). Catalysed by lipoyl synthase: Las.
(3) From the substrate of step 1: Octanoyl-[acp] <=> [Glycine cleavage system H]-N6-octanoyl-L-lysine. Reaction R12428 (Lipt2), as in step 1 of reaction sequence 52.
(4) [Glycine cleavage system H]-N6-octanoyl-L-lysine <=> Dihydrolipoylprotein. Reaction R12424 (Las), as in step 2 of reaction sequence 52.

Reaction sequence 77 (genes listed for only part of it)
(1) Ammonia <=> L-Glutamine. ATP + L-Glutamate + Ammonia <=> ADP + Orthophosphate + L-Glutamine (R00253, EC 6.3.1.2). Catalysed by glutamine synthetase: Gs2 (111617628), 111622813, 111627729.
(2) L-Glutamine <=> Carbamoyl phosphate. Reaction R00575 (rudimentary), as in step 1 of reaction sequence 69.
(3) Carbamoyl phosphate <=> L-Citrulline. Reaction R01398. No gene is listed for this step.
(4) L-Citrulline <=> N-(L-Arginino)succinate. ATP + L-Citrulline + L-Aspartate <=> AMP + Diphosphate + N-(L-Arginino)succinate (R01954, EC 6.3.4.5). Catalysed by argininosuccinate synthase: Ass (111634184).
(5) N-(L-Arginino)succinate <=> L-Arginine. N-(L-Arginino)succinate <=> Fumarate + L-Arginine (R01086, EC 4.3.2.1). Catalysed by argininosuccinate lyase: Argl (111617875).
(6) L-Arginine <=> CO2 + Ammonia. Reaction R13308. No gene is listed for this step.

Reaction sequence 78 (genes listed for only part of it)
(1) 1D-myo-Inositol 1,3,4,5-tetrakisphosphate <=> 1D-myo-Inositol 1,3,4-trisphosphate. 1D-myo-Inositol 1,3,4,5-tetrakisphosphate + H2O <=> 1D-myo-Inositol 1,3,4-trisphosphate + Orthophosphate (R03430, EC 3.1.3.56). Catalysed by inositol polyphosphate 5-phosphatase INPP5A: 5PtaseI (111640456).
(2) 1D-myo-Inositol 1,3,4-trisphosphate <=> D-myo-Inositol 3,4-bisphosphate. 1D-myo-Inositol 1,3,4-trisphosphate + H2O <=> D-myo-Inositol 3,4-bisphosphate + Orthophosphate (R03427, EC 3.1.3.57). Catalysed by inositol polyphosphate 1-phosphatase: Ipp (111624569).
(3) D-myo-Inositol 3,4-bisphosphate <=> 1D-myo-Inositol 3-phosphate. Reaction R04372. No gene is listed for this step.
(4) 1D-myo-Inositol 3-phosphate <=> myo-Inositol. 1D-myo-Inositol 3-phosphate + H2O <=> myo-Inositol + Orthophosphate (R01187, EC 3.1.3.25). Catalysed by myo-inositol-1(or 4)-monophosphatase: 111636143.

Reaction sequence 79 (genes listed for only part of it)
(1) GTP <=> (8S)-3',8-Cyclo-7,8-dihydroguanosine 5'-triphosphate. Reaction R09394. No gene is listed for this step.
(2) (8S)-3',8-Cyclo-7,8-dihydroguanosine 5'-triphosphate <=> Precursor Z. Reaction R11372. No gene is listed for this step.
(3) Precursor Z <=> Molybdopterin. Precursor Z + 2 Thiocarboxy-[sulfur-carrier protein] <=> Molybdopterin + 2 Sulfur-carrier protein (R09395, EC 2.8.1.12). Catalysed by molybdopterin synthase catalytic subunit: 111620634.
(4) Molybdopterin <=> Adenylated molybdopterin. ATP + Molybdopterin <=> Diphosphate + Adenylated molybdopterin (R09726, EC 2.7.7.75). Catalysed by gephyrin: cin (111628816).
(5) Adenylated molybdopterin <=> Molybdoenzyme molybdenum cofactor. Adenylated molybdopterin + Molybdate <=> Molybdoenzyme molybdenum cofactor + AMP + H2O (R09735, EC 2.10.1.1). Catalysed by gephyrin: cin.

Reaction sequence 80 (genes listed for only part of it)
(1) Betaine <=> N,N-Dimethylglycine. Reaction R13016. No gene is listed for this step.
(2) N,N-Dimethylglycine <=> Sarcosine. Reaction R01564 or R01565 or R13028. No gene is listed for this step.
(3) Sarcosine <=> Glycine. Sarcosine + H2O + Oxygen <=> Glycine + Formaldehyde + Hydrogen peroxide (R00610, EC 1.5.3.1). Catalysed by sarcosine oxidase / L-pipecolate oxidase: 111632030.
(4) Glycine <=> L-Serine. Reaction R00945 (111620544, 111633038, 111633041), as in step 1 of reaction sequence 23.
(5) L-Serine <=> Pyruvate. L-Serine <=> Pyruvate + Ammonia (R00220, EC 4.3.1.17, 4.3.1.19). Catalysed by threonine dehydratase: 111630494; L-serine/L-threonine ammonia-lyase: 111629262.

Reaction sequence 81 (genes listed for only part of it)
(1) UDP-N-acetyl-alpha-D-glucosamine <=> N-Acetyl-D-mannosamine. Reaction R00414. No gene is listed for this step.
(2) N-Acetyl-D-mannosamine <=> N-Acetyl-D-mannosamine 6-phosphate. Reaction R02705. No gene is listed for this step.
(3) N-Acetyl-D-mannosamine 6-phosphate <=> N-Acetylneuraminate 9-phosphate. N-Acetylneuraminate 9-phosphate + Orthophosphate <=> N-Acetyl-D-mannosamine 6-phosphate + Phosphoenolpyruvate + H2O (R04435, EC 2.5.1.56, 2.5.1.57). Catalysed by sialic acid synthase: NANS (111619307).
(4) N-Acetylneuraminate 9-phosphate <=> N-Acetylneuraminate. N-Acetylneuraminate 9-phosphate + H2O <=> N-Acetylneuraminate + Orthophosphate (R01805, EC 3.1.3.29). Catalysed by N-acylneuraminate-9-phosphatase: 111641541.
(5) N-Acetylneuraminate <=> CMP-N-acetylneuraminate. CTP + N-Acetylneuraminate <=> Diphosphate + CMP-N-acetylneuraminate (R01117, EC 2.7.7.43). Catalysed by N-acylneuraminate/3-deoxy-D-glycero-D-galacto-nononate cytidylyltransferase: Csas (111618601).
(6) CMP-N-acetylneuraminate <=> CMP-N-glycoloylneuraminate. Reaction R01115. No gene is listed for this step.

Reaction sequence 82 (genes listed for only part of it)
(1) Pregnenolone <=> 17alpha-Hydroxypregnenolone. Reaction R03783. No gene is listed for this step.
(2) 17alpha-Hydroxypregnenolone <=> Dehydroepiandrosterone. Reaction R08517. No gene is listed for this step.
(3) Dehydroepiandrosterone <=> Androstenedione. Dehydroepiandrosterone + NAD+ <=> Androstenedione + NADH + H+ (R01837, EC 1.1.1.145, 5.3.3.1). Catalysed by 3beta-hydroxy-Delta5-steroid dehydrogenase / steroid Delta-isomerase: 111622487.
(4) Androstenedione <=> Testosterone. Testosterone + NAD+ <=> Androstenedione + NADH + H+ (R01836, EC 1.1.1.239). Catalysed by 17beta-estradiol 17-dehydrogenase / 3alpha(17beta)-hydroxysteroid dehydrogenase (NAD+) / 3-oxoacyl-[acyl-carrier protein] reductase alpha subunit: 111618417.
(5) Testosterone <=> Dihydrotestosterone. Dihydrotestosterone + NADP+ <=> Testosterone + NADPH + H+ (R02497, EC 1.3.1.22). Catalysed by 3-oxo-5-alpha-steroid 4-dehydrogenase 3 / polyprenol reductase: 111620265, 111627927.

Reaction sequence 83 (genes listed for only part of it)
(1) 1D-myo-Inositol 1,3,4-trisphosphate <=> 1D-myo-Inositol 1,3,4,6-tetrakisphosphate. ATP + 1D-myo-Inositol 1,3,4-trisphosphate <=> ADP + 1D-myo-Inositol 1,3,4,6-tetrakisphosphate (R03429, EC 2.7.1.159). Catalysed by inositol-1,3,4-trisphosphate 5/6-kinase / inositol-tetrakisphosphate 1-kinase: 111635823.
(2) 1D-myo-Inositol 1,3,4,6-tetrakisphosphate <=> 1D-myo-Inositol 1,3,4,5,6-pentakisphosphate. ATP + 1D-myo-Inositol 1,3,4,6-tetrakisphosphate <=> ADP + 1D-myo-Inositol 1,3,4,5,6-pentakisphosphate (R03478, EC 2.7.1.140). Catalysed by inositol-polyphosphate multikinase: 111638123.
(3) 1D-myo-Inositol 1,3,4,5,6-pentakisphosphate <=> Phytic acid. Reaction R05202. No gene is listed for this step.

Reaction sequence 84 (genes listed for only part of it)
(1) Propanoyl-CoA <=> (S)-Methylmalonyl-CoA. ATP + Propanoyl-CoA + HCO3- <=> ADP + Orthophosphate + (S)-Methylmalonyl-CoA (R01859, EC 6.4.1.3). Catalysed by propionyl-CoA carboxylase alpha subunit: 111623479; propionyl-CoA carboxylase beta subunit: 111626891.
(2) (S)-Methylmalonyl-CoA <=> (R)-Methylmalonyl-CoA. Reaction R02765. No gene is listed for this step.
(3) (R)-Methylmalonyl-CoA <=> Succinyl-CoA (R00833, EC 5.4.99.2). Catalysed by methylmalonyl-CoA mutase: 111637479.

Reaction sequence 85 (genes listed for only part of it)
(1) N-Acylsphingosine <=> Galactosylceramide. Reaction R01500. No gene is listed for this step.
(2) Galactosylceramide <=> Sulfatide. 3'-Phosphoadenylyl sulfate + Galactosylceramide <=> Adenosine 3',5'-bisphosphate + Sulfatide (R04017, EC 2.8.2.11). Catalysed by galactosylceramide sulfotransferase: 111642594.
(3) New starting compound: 1-Alkyl-2-acylglycerol <=> Galactosyl-1-alkyl-2-acylglycerol. Reaction R10804. No gene is listed for this step.
(4) Galactosyl-1-alkyl-2-acylglycerol <=> Seminolipid. 3'-Phosphoadenylyl sulfate + Galactosyl-1-alkyl-2-acylglycerol <=> Adenosine 3',5'-bisphosphate + Seminolipid (R10805, EC 2.8.2.11). Catalysed by galactosylceramide sulfotransferase: 111642594.

Reaction sequence 86 (genes listed for only part of it)
(1) Phosphatidate <=> CDP-diacylglycerol. CTP + Phosphatidate <=> Diphosphate + CDP-diacylglycerol (R01799, EC 2.7.7.41). Catalysed by phosphatidate cytidylyltransferase: Cds (111633151).
(2) CDP-diacylglycerol <=> Phosphatidylserine. Reaction R01800. No gene is listed for this step.
(3) Phosphatidylserine <=> Phosphatidylethanolamine. Phosphatidylserine <=> Phosphatidylethanolamine + CO2 (R02055, EC 4.1.1.65). Catalysed by phosphatidylserine decarboxylase: Pisd (111629961).

Reaction sequence 87 (genes listed for only part of it)
(1) GMP <=> Guanosine. GMP + H2O <=> Guanosine + Orthophosphate (R01227, EC 3.1.3.5). Catalysed by 5'-nucleotidase: Nt5b, 111624670, 111626654; 5'-nucleotidase: 111632912, 111636044.
(2) Guanosine <=> Guanine. Guanosine + Orthophosphate <=> Guanine + alpha-D-Ribose 1-phosphate (R02147, EC 2.4.2.1). Catalysed by purine-nucleoside phosphorylase: 111615656.
(3) Guanine <=> Xanthine. Reaction R01676. No gene is listed for this step.
(4) Xanthine <=> Urate. Reaction R02103 or R02107. No gene is listed for this step.

Reaction sequence 88 (genes listed for only part of it)
(1) Betaine <=> N,N-Dimethylglycine. Betaine + L-Homocysteine <=> N,N-Dimethylglycine + L-Methionine (R02821, EC 2.1.1.5). Catalysed by betaine-homocysteine S-methyltransferase: 111619880.
(2) N,N-Dimethylglycine <=> Sarcosine. Reaction R01565. No gene is listed for this step.
(3) Sarcosine <=> Glycine. Sarcosine + Tetrahydrofolate + Electron-transferring flavoprotein <=> Glycine + 5,10-Methylenetetrahydrofolate + Reduced electron-transferring flavoprotein (R00611, EC 1.5.8.3). Catalysed by sarcosine dehydrogenase: Sardh (111628631).

Reaction sequence 89 (genes listed for only part of it)
(1) 2,22,25-Trideoxyecdysone <=> 2,22-Dideoxyecdysone. Reaction R08133. No gene is listed for this step.
(2) 2,22-Dideoxyecdysone <=> 2-Deoxyecdysone. 2,22-Dideoxyecdysone + Oxygen + 2 Reduced adrenal ferredoxin + 2 H+ <=> 2-Deoxyecdysone + 2 Oxidized adrenal ferredoxin + H2O (R08134, EC 1.14.15.44). Catalysed by 3-dehydro-2,22-dideoxyecdysone 22-hydroxylase: 111637964.
(3) 2-Deoxyecdysone <=> Ecdysone (R08135, EC 1.14.-.-). Catalysed by ecdysteroid 2-hydroxylase: sad (111635843), 111641612.
(4) Ecdysone <=> 20-Hydroxyecdysone. Ecdysone + Reduced acceptor + Oxygen <=> 20-Hydroxyecdysone + Acceptor + H2O (R02374, EC 1.14.99.22). Catalysed by ecdysone 20-monooxygenase: 111627474.

Further reactions
(25R)-3alpha,7alpha,12alpha-Trihydroxy-5beta-cholestan-26-oyl-CoA <=> (25S)-3alpha,7alpha,12alpha-Trihydroxy-5beta-cholestan-26-oyl-CoA (R08734, EC 5.1.99.4). Catalysed by alpha-methylacyl-CoA racemase: 111631650.
3alpha,7alpha,12alpha-Trihydroxy-5beta-24-oxocholestanoyl-CoA <=> Choloyl-CoA. Propanoyl-CoA + Choloyl-CoA <=> CoA + 3alpha,7alpha,12alpha-Trihydroxy-5beta-24-oxocholestanoyl-CoA (R03719, EC 2.3.1.176). Catalysed by sterol carrier protein 2: 111639045.
(25R)-3alpha,7alpha-Dihydroxy-5beta-cholestanoyl-CoA <=> (25S)-3alpha,7alpha-Dihydroxy-5beta-cholestanoyl-CoA (R08739, EC 5.1.99.4). Catalysed by alpha-methylacyl-CoA racemase: 111631650.
3alpha,7alpha-Dihydroxy-5beta-24-oxocholestanoyl-CoA <=> Chenodeoxycholoyl-CoA. Propanoyl-CoA + Chenodeoxycholoyl-CoA <=> CoA + 3alpha,7alpha-Dihydroxy-5beta-24-oxocholestanoyl-CoA (R04811, EC 2.3.1.176). Catalysed by sterol carrier protein 2: 111639045.
Delta7-Avenasterol <=> 5-Dehydroavenasterol. Delta7-Avenasterol + 2 Ferrocytochrome b5 + Oxygen + 2 H+ <=> 5-Dehydroavenasterol + 2 Ferricytochrome b5 + 2 H2O (R07486, EC 1.14.19.20). Catalysed by Delta7-sterol 5-desaturase: 111625209.
5-Dehydroavenasterol <=> Isofucosterol (R07487, EC 1.3.1.21). Catalysed by 7-dehydrocholesterol reductase: 111636841, 111636843.
Isofucosterol <=> beta-Sitosterol. Isofucosterol + NADPH + H+ <=> beta-Sitosterol + NADP+ (R07488, EC 1.3.1.-). Catalysed by Delta24-sterol reductase: 111619650.
Episterol <=> 5-Dehydroepisterol. Episterol + 2 Ferrocytochrome b5 + Oxygen + 2 H+ <=> 5-Dehydroepisterol + 2 Ferricytochrome b5 + 2 H2O (R07491, EC 1.14.19.20). Catalysed by Delta7-sterol 5-desaturase: 111625209.
5-Dehydroepisterol <=> 24-Methylenecholesterol (R07492, EC 1.3.1.21). Catalysed by 7-dehydrocholesterol reductase: 111636841, 111636843.
24-Methylenecholesterol <=> Campesterol. 24-Methylenecholesterol + NADPH + H+ <=> Campesterol + NADP+ (R07493, EC 1.3.1.-). Catalysed by Delta24-sterol reductase: 111619650.
(3S)-Citramalyl-CoA <=> Acetyl-CoA + Pyruvate (R00237, EC 4.1.3.25). Catalysed by (S)-citramalyl-CoA lyase: 111628365.
4,4-Dimethyl-5alpha-cholesta-8,14,24-trien-3beta-ol <=> 14-Demethyllanosterol. 14-Demethyllanosterol + NADP+ <=> 4,4-Dimethyl-5alpha-cholesta-8,14,24-trien-3beta-ol + NADPH + H+ (R05639, EC 1.3.1.70). Catalysed by Delta14-sterol reductase (lamin-B receptor): 111620173.
Zymosterol <=> 5alpha-Cholest-8-en-3beta-ol. Zymosterol + NADPH + H+ <=> 5alpha-Cholest-8-en-3beta-ol + NADP+ (R07498, EC 1.3.1.72). Catalysed by Delta24-sterol reductase: 111619650.
Lathosterol <=> 7-Dehydrocholesterol. Lathosterol + 2 Ferrocytochrome b5 + Oxygen + 2 H+ <=> 7-Dehydrocholesterol + 2 Ferricytochrome b5 + 2 H2O (R07215, EC 1.14.19.20). Catalysed by Delta7-sterol 5-desaturase: 111625209.
7-Dehydrocholesterol <=> Cholesterol. Cholesterol + NAD+ <=> 7-Dehydrocholesterol + NADH + H+ (R01451, EC 1.3.1.21). Catalysed by 7-dehydrocholesterol reductase: 111636841, 111636843.
7-Dehydrocholesterol <=> Cholesterol. Cholesterol + NADP+ <=> 7-Dehydrocholesterol + NADPH + H+ (R01456, EC 1.3.1.21). Catalysed by 7-dehydrocholesterol reductase: 111636841, 111636843.
Pyruvate <=> Oxaloacetate. ATP + Pyruvate + HCO3- <=> ADP + Orthophosphate + Oxaloacetate (R00344, EC 6.4.1.1). Catalysed by pyruvate carboxylase: PCB (111620112).
Citrate <=> Acetyl-CoA. ATP + Citrate + CoA <=> ADP + Orthophosphate + Acetyl-CoA + Oxaloacetate (R00352, EC 2.3.3.8). Catalysed by ATP citrate (pro-S)-lyase: ATPCL (111628825).
2-Oxoglutarate <=> L-Glutamate. L-Glutamate + NADP+ + H2O <=> 2-Oxoglutarate + Ammonia + NADPH + H+ (R00248, EC 1.4.1.3). Catalysed by glutamate dehydrogenase (NAD(P)+): Gdh (111639748).
D-Erythrose 4-phosphate + Glycerone phosphate <=> Sedoheptulose 1,7-bisphosphate. Sedoheptulose 1,7-bisphosphate <=> Glycerone phosphate + D-Erythrose 4-phosphate (R01829, EC 4.1.2.13). Catalysed by fructose-bisphosphate aldolase, class I: 111626409, 111637928, Ald1.
3-Methyl-2-oxobutanoic acid <=> L-Valine. L-Valine + 2-Oxoglutarate <=> 3-Methyl-2-oxobutanoic acid + L-Glutamate (R01214, EC 2.6.1.42). Catalysed by branched-chain amino acid aminotransferase: 111623260.
(S)-3-Methyl-2-oxopentanoic acid <=> L-Isoleucine. L-Isoleucine + 2-Oxoglutarate <=> (S)-3-Methyl-2-oxopentanoic acid + L-Glutamate (R02199, EC 2.6.1.42). Catalysed by branched-chain amino acid aminotransferase: 111623260.
D-Glycerate <=> 2-Phospho-D-glycerate. D-Glycerate + ATP <=> 2-Phospho-D-glycerate + ADP (R08572, EC 2.7.1.165). Catalysed by glycerate 2-kinase: 111623433.
Malonyl-[acp] methyl ester <=> 3-Ketoglutaryl-[acp] methyl ester. Malonyl-[acp] methyl ester + Malonyl-[acyl-carrier protein] <=> 3-Ketoglutaryl-[acp] methyl ester + CO2 + Acyl-carrier protein (R10115, EC 2.3.1.179). Catalysed by 3-oxoacyl-[acyl-carrier-protein] synthase II: 111638709.
Glutaryl-[acp] methyl ester <=> 3-Ketopimeloyl-[acp] methyl ester. Glutaryl-[acp] methyl ester + Malonyl-[acyl-carrier protein] <=> 3-Ketopimeloyl-[acp] methyl ester + CO2 + Acyl-carrier protein (R10119, EC 2.3.1.179). Catalysed by 3-oxoacyl-[acyl-carrier-protein] synthase II: 111638709.
Uridine <=> alpha-D-Ribose 1-phosphate. Uridine + Orthophosphate <=> Uracil + alpha-D-Ribose 1-phosphate (R01876, EC 2.4.2.3). Catalysed by uridine phosphorylase: 111640748, 111640750, 111640751.
Riboflavin <=> FMN. ATP + Riboflavin <=> ADP + FMN (R00549, EC 2.7.1.26). Catalysed by riboflavin kinase: 111620529, 111620545.
FMN <=> FAD. ATP + FMN <=> Diphosphate + FAD (R00161, EC 2.7.7.2). Catalysed by FAD synthetase: 111618980.
5-Methoxy-2-methyl-3-(all-trans-polyprenyl)benzene-1,4-diol <=> 3-Demethylubiquinol. 5-Methoxy-2-methyl-3-(all-trans-polyprenyl)benzene-1,4-diol + Reduced acceptor + Oxygen <=> 3-Demethylubiquinol + Acceptor + H2O (R12067, EC 1.14.99.60). Catalysed by 3-demethoxyubiquinol 3-hydroxylase: Coq7.
meso-2,6-Diaminoheptanedioate <=> L-Lysine. meso-2,6-Diaminoheptanedioate <=> L-Lysine + CO2 (R00451, EC 4.1.1.20). Catalysed by diaminopimelate decarboxylase: 111620546.
L-Cystathionine <=> L-Homocysteine. L-Cystathionine + H2O <=> L-Homocysteine + Ammonia + Pyruvate (R01286, EC 4.4.1.13). Catalysed by kynurenine---oxoglutarate transaminase / cysteine-S-conjugate beta-lyase / glutamine---phenylpyruvate transaminase: Kyat (111641275).
L-Homocysteine <=> L-Methionine. 5-Methyltetrahydrofolate + L-Homocysteine <=> Tetrahydrofolate + L-Methionine (R00946, EC 2.1.1.13). Catalysed by 5-methyltetrahydrofolate--homocysteine methyltransferase: 111622297.
Cob(II)yrinate a,c diamide <=> Adenosyl cobyrinate a,c diamide. 2 ATP + 2 Cob(II)yrinate a,c diamide + [Reduced NADPH---hemoprotein reductase] <=> 2 Triphosphate + 2 Adenosyl cobyrinate a,c diamide + [Oxidized NADPH---hemoprotein reductase] (R12184, EC 2.5.1.17). Catalysed by cob(I)alamin adenosyltransferase: 111642538.
5-Carboxy-2-pentenoyl-CoA <=> (3S)-3-Hydroxyadipyl-CoA. 5-Carboxy-2-pentenoyl-CoA + H2O <=> (3S)-3-Hydroxyadipyl-CoA (R06942, EC 4.2.1.17). Catalysed by enoyl-CoA hydratase: 111620854; enoyl-CoA hydratase / long-chain 3-hydroxyacyl-CoA dehydrogenase: Mtpalpha.
(3S)-3-Hydroxyadipyl-CoA <=> 3-Oxoadipyl-CoA. (3S)-3-Hydroxyadipyl-CoA + NAD+ <=> 3-Oxoadipyl-CoA + NADH + H+ (R06941, EC 1.1.1.35). Catalysed by 3-hydroxyacyl-CoA dehydrogenase: 111633100.
D-Fructose 6-phosphate <=> D-Mannose 6-phosphate. D-Mannose 6-phosphate <=> D-Fructose 6-phosphate (R00772, EC 5.3.1.8). Catalysed by mannose-6-phosphate isomerase: Mpi (111641784).
Oxaloacetate <=> L-Aspartate. L-Aspartate + 2-Oxoglutarate <=> Oxaloacetate + L-Glutamate (R00355, EC 2.6.1.1). Catalysed by aspartate aminotransferase, cytoplasmic: 111612991, Got1, 111641658; aspartate aminotransferase, mitochondrial: Got2.
Pyruvate <=> L-Alanine. L-Alanine + 2-Oxoglutarate <=> Pyruvate + L-Glutamate (R00258, EC 2.6.1.2). Catalysed by alanine transaminase: 111631317, 111635309.
(6Z,9Z,12Z,15Z,18Z,21Z)-3-Oxotetracosahexaenoyl-CoA => (4Z,7Z,10Z,13Z,16Z,19Z)-Docosahexaenoyl-CoA. (4Z,7Z,10Z,13Z,16Z,19Z)-Docosahexaenoyl-CoA + Acetyl-CoA <=> CoA + (6Z,9Z,12Z,15Z,18Z,21Z)-3-Oxotetracosahexaenoyl-CoA (R07937, EC 2.3.1.176). Catalysed by sterol carrier protein 2: 111639045.
(6Z,9Z,12Z,15Z,18Z)-3-Oxotetracosapentaenoyl-CoA => (4Z,7Z,10Z,13Z,16Z)-Docosapentaenoyl-CoA. (4Z,7Z,10Z,13Z,16Z)-Docosapentaenoyl-CoA + Acetyl-CoA <=> CoA + (6Z,9Z,12Z,15Z,18Z)-3-Oxotetracosapentaenoyl-CoA (R07953, EC 2.3.1.176). Catalysed by sterol carrier protein 2: 111639045.
Glycine <=> 5-Aminolevulinate. Succinyl-CoA + Glycine <=> 5-Aminolevulinate + CoA + CO2 (R00830, EC 2.3.1.37). Catalysed by 5-aminolevulinate synthase: 111617056, 111640955.
7,8-Dihydroneopterin 3'-triphosphate <=> 6-Carboxy-5,6,7,8-tetrahydropterin. 7,8-Dihydroneopterin 3'-triphosphate + H2O <=> 6-Carboxy-5,6,7,8-tetrahydropterin + Acetaldehyde + Triphosphate (R09959, EC 4.1.2.50). Catalysed by 6-pyruvoyltetrahydropterin/6-carboxytetrahydropterin synthase: 111627504, 111627506.
L-Gulono-1,4-lactone <=> L-xylo-Hexulonolactone. L-Gulono-1,4-lactone + Oxygen <=> L-xylo-Hexulonolactone + Hydrogen peroxide (R03184, EC 1.1.3.8). Catalysed by L-gulonolactone oxidase: 111616823, 111631909.
2-Oxo-3-hydroxy-4-phosphobutanoate <=> O-Phospho-4-hydroxy-L-threonine. O-Phospho-4-hydroxy-L-threonine + 2-Oxoglutarate <=> 2-Oxo-3-hydroxy-4-phosphobutanoate + L-Glutamate (R05085, EC 2.6.1.52). Catalysed by phosphoserine aminotransferase: 111622108.
Pyridoxine phosphate <=> Pyridoxal phosphate. Pyridoxine phosphate + Oxygen <=> Hydrogen peroxide + Pyridoxal phosphate (R00278, EC 1.4.3.5). Catalysed by pyridoxamine 5'-phosphate oxidase: 111627705.
Thiamin monophosphate <=> Thiamine. Thiamin monophosphate + H2O <=> Thiamine + Orthophosphate (R02135, EC 3.1.3.1, 3.1.3.2). Catalysed by alkaline phosphatase: 111614881, 111625994, 111626020, 111626021, 111641400; low molecular weight phosphotyrosine protein phosphatase: 111615061.
Thiamine <=> Thiamin diphosphate. ATP + Thiamine <=> AMP + Thiamin diphosphate (R00619, EC 2.7.6.2). Catalysed by thiamine pyrophosphokinase: 111633456.
L-Tryptophan <=> Tryptamine. L-Tryptophan <=> Tryptamine + CO2 (R00685, EC 4.1.1.105, 4.1.1.28). Catalysed by aromatic-L-amino-acid/L-tryptophan decarboxylase: 111633872, 111633880.
17alpha-Hydroxypregnenolone <=> 17alpha-Hydroxyprogesterone. 17alpha-Hydroxypregnenolone + NAD+ <=> 17alpha-Hydroxyprogesterone + NADH + H+ (R03327, EC 1.1.1.145, 5.3.3.1). Catalysed by 3beta-hydroxy-Delta5-steroid dehydrogenase / steroid Delta-isomerase: 111622487.
2-trans,6-trans-Farnesal <=> Farnesoic acid. 2-trans,6-trans-Farnesal + NAD+ + H2O <=> Farnesoic acid + NADH + H+ (R08146, EC 1.2.1.3). Catalysed by aldehyde dehydrogenase (NAD+): 111617671, 111633513, Aldh, 111636980.
Pregnenolone <=> Progesterone. Pregnenolone + NAD+ <=> Progesterone + NADH + H+ (R02216, EC 1.1.1.145, 5.3.3.1). Catalysed by 3beta-hydroxy-Delta5-steroid dehydrogenase / steroid Delta-isomerase: 111622487.
[Protein]-L-serine + UDP-N-acetyl-D-galactosamine <=> Tn antigen. UDP-N-acetyl-D-galactosamine + [Protein]-L-serine <=> UDP + Tn antigen (R05907, EC 2.4.1.41). Catalysed by polypeptide N-acetylgalactosaminyltransferase: Pgant1 (111614189), 111619145, 111619621, Pgant6 (111621352), 111623942, 111624561, Pgant35A (111636279), Pgant7 (111639692), Pgant5 (111641080).
Tn antigen <=> Thomsen-Friedenreich antigen. UDP-D-galactose + Tn antigen <=> UDP + Thomsen-Friedenreich antigen (R05908, EC 2.4.1.122). Catalysed by glycoprotein-N-acetylgalactosamine 3-beta-galactosyltransferase: 111624866, 111631933, 111631934, 111631939.
L-Threonine <=> 2-Oxobutanoate. L-Threonine <=> 2-Oxobutanoate + Ammonia (R00996, EC 4.3.1.19). Catalysed by threonine dehydratase: 111630494; L-serine/L-threonine ammonia-lyase: 111629262.
L-Cystathionine <=> L-Cysteine. L-Cystathionine + H2O <=> L-Cysteine + Ammonia + 2-Oxobutanoate (R01001, EC 4.4.1.1). Catalysed by cystathionine gamma-lyase: 111638532, Cth (111638536).
L-Tyrosine <=> Tyramine. L-Tyrosine <=> Tyramine + CO2 (R00736, EC 4.1.1.28). Catalysed by aromatic-L-amino-acid/L-tryptophan decarboxylase: 111633872, 111633880.
(2R)-3-Sulfolactate <=> 3-Sulfopyruvate. (2R)-3-Sulfolactate + NAD+ <=> 3-Sulfopyruvate + NADH + H+ (R07136, EC 1.1.1.37). Catalysed by malate dehydrogenase: Mdh1; malate dehydrogenase: Mdh2.
L-Aspartate <=> beta-Alanine. L-Aspartate <=> beta-Alanine + CO2 (R00489, EC 4.1.1.11, 4.1.1.15). Catalysed by glutamate decarboxylase: Gad1; sulfinoalanine decarboxylase / aspartate 1-decarboxylase: 111620541.
Acetoacetate <=> (R)-3-Hydroxybutanoate. (R)-3-Hydroxybutanoate + NAD+ <=> Acetoacetate + NADH + H+ (R01361, EC 1.1.1.30). Catalysed by 3-hydroxybutyrate dehydrogenase: 111622455, 111638166.
Spermine <=> 3-Aminopropanal. Spermine + Oxygen + H2O <=> Spermidine + 3-Aminopropanal + Hydrogen peroxide (R09076, EC 1.5.3.16). Catalysed by spermine oxidase: 111621045.
3-Aminopropanal <=> beta-Alanine. 3-Aminopropanal + NAD+ + H2O <=> beta-Alanine + NADH + H+ (R00904, EC 1.2.1.3). Catalysed by aldehyde dehydrogenase (NAD+): 111617671, 111633513, Aldh, 111636980; aldehyde dehydrogenase family 9 member A1: 111642601; aldehyde dehydrogenase family 7 member A1: 111632173, 111632185.
N-Acetyl-alpha-D-galactosamine 1-phosphate <=> UDP-N-acetyl-D-galactosamine. UTP + N-Acetyl-alpha-D-galactosamine 1-phosphate <=> Diphosphate + UDP-N-acetyl-D-galactosamine (R10183, EC 2.7.7.83). Catalysed by UDP-N-acetylglucosamine/UDP-N-acetylgalactosamine diphosphorylase: 111619534, 111620878.
Glycerone <=> Glycerone phosphate. ATP + Glycerone <=> ADP + Glycerone phosphate (R01011, EC 2.7.1.29). Catalysed by triose/dihydroxyacetone kinase / FAD-AMP lyase (cyclizing): 111637410.
5-Hydroxy-L-tryptophan <=> Serotonin. 5-Hydroxy-L-tryptophan <=> Serotonin + CO2 (R02701, EC 4.1.1.28). Catalysed by aromatic-L-amino-acid/L-tryptophan decarboxylase: 111633872, 111633880.
(S)-Malate <=> Pyruvate + CO2. (S)-Malate + NADP+ <=> Pyruvate + CO2 + NADPH + H+ (R00216, EC 1.1.1.40). Catalysed by malate dehydrogenase (oxaloacetate-decarboxylating)(NADP+): 111615668, 111628888, 111640263.
Sulfate <=> Adenylyl sulfate. ATP + Sulfate <=> Diphosphate + Adenylyl sulfate (R00529, EC 2.7.7.4). Catalysed by 3'-phosphoadenosine 5'-phosphosulfate synthase: 111632890, Papss (111632898), 111640472.
Adenylyl sulfate <=> 3'-Phosphoadenylyl sulfate. ATP + Adenylyl sulfate <=> ADP + 3'-Phosphoadenylyl sulfate (R00509, EC 2.7.1.25). Catalysed by 3'-phosphoadenosine 5'-phosphosulfate synthase: 111632890, Papss, 111640472.
UDP-alpha-D-galactose <=> UDP-glucose. UDP-glucose <=> UDP-alpha-D-galactose (R00291, EC 5.1.3.2). Catalysed by UDP-glucose 4-epimerase: 111619960, 111622826, 111628505, 111628520.
2,5-Dioxopentanoate <=> 2-Oxoglutarate. 2,5-Dioxopentanoate + NADP+ + H2O <=> 2-Oxoglutarate + NADPH + H+ (R00264, EC 1.2.1.3). Catalysed by aldehyde dehydrogenase (NAD+): 111617671, 111633513, Aldh, 111636980.
Phenylpyruvate <=> L-Phenylalanine. L-Phenylalanine + 2-Oxoglutarate <=> Phenylpyruvate + L-Glutamate (R00694, EC 2.6.1.1, 2.6.1.5). Catalysed by tyrosine aminotransferase: 111614404, 111626752; aspartate aminotransferase, cytoplasmic: 111612991, Got1, 111641658; aspartate aminotransferase, mitochondrial: Got2.
L-Glutamate 5-semialdehyde <=> L-Glutamate. L-Glutamate 5-semialdehyde + NADP+ + H2O <=> L-Glutamate + NADPH + H+ (R13148, EC 1.2.1.88). Catalysed by 1-pyrroline-5-carboxylate dehydrogenase: 111626060.
D-Mannose 6-phosphate <=> 3-Deoxy-D-glycero-D-galacto-non-2-ulopyranosonate 9-phosphate. Phosphoenolpyruvate + D-Mannose 6-phosphate + H2O <=> 3-Deoxy-D-glycero-D-galacto-non-2-ulopyranosonate 9-phosphate + Orthophosphate (R11439, EC 2.5.1.132). Catalysed by sialic acid synthase: NANS.
3-Deoxy-D-glycero-D-galacto-non-2-ulopyranosonate <=> CMP-3-deoxy-D-glycero-D-galacto-non-2-ulopyranosonate. CTP + 3-Deoxy-D-glycero-D-galacto-non-2-ulopyranosonate <=> Diphosphate + CMP-3-deoxy-D-glycero-D-galacto-non-2-ulopyranosonate (R11441, EC 2.7.7.92). Catalysed by N-acylneuraminate/3-deoxy-D-glycero-D-galacto-nononate cytidylyltransferase: Csas.
UDP-glucuronate <=> UDP-D-xylose. UDP-glucuronate <=> UDP-D-xylose + CO2 (R01384, EC 4.1.1.35). Catalysed by UDP-glucuronate decarboxylase: 111634631.
myo-Inositol <=> D-Glucuronate. myo-Inositol + Oxygen <=> D-Glucuronate + H2O (R01184, EC 1.13.99.1). Catalysed by inositol oxygenase: 111616730, 111631962, 111639424.
N-Acetyl-D-glucosamine <=> N-Acetyl-D-glucosamine 6-phosphate. ATP + N-Acetyl-D-glucosamine <=> ADP + N-Acetyl-D-glucosamine 6-phosphate (R01201, EC 2.7.1.59). Catalysed by N-acetylglucosamine kinase: 111625330, 111625798.
Betaine aldehyde <=> Betaine. Betaine aldehyde + NAD+ + H2O <=> Betaine + NADH + 2 H+ (R02565, EC 1.2.1.8). Catalysed by aldehyde dehydrogenase family 7 member A1: 111632173, 111632185.
Betaine aldehyde <=> Betaine. Betaine aldehyde + NADP+ + H2O <=> Betaine + NADPH + 2 H+ (R02566, EC 1.2.1.8). Catalysed by aldehyde dehydrogenase family 7 member A1: 111632173, 111632185.

The pathway described above: Metabolic pathways - Centruroides sculpturatus (bark scorpion)
KEGG pathway cscu01100
